One subsystem of E. coli iJR904 (bioasp/meneco-pp), a genome-scale metabolic model of an organism or community that the file does not name: 23 reactions.
The model file names no subsystems; reactions are grouped by the subsystem or pathway that their identifiers have in BiGG, VMH, KEGG or MetaCyc, so a group may be only a fragment of its pathway.

reaction | equation | compartment | EC | gene rule | PMID
Phosphoribosylaminoimidazole carboxylase (mutase rxn) | 5-amino-1-(5-phospho-D-ribosyl)imidazole-4-carboxylate <-> 5-phosphoribosyl-5-carboxyaminoimidazole | cytosol | 5.4.99.18 | - | -
Aspartate carbamoyltransferase | asp-L + Carbamoyl phosphate -> H+ + Phosphate + N-Carbamoyl-L-aspartate | cytosol | 2.1.3.2 | - | -
Dihydroorotase | (S)-Dihydroorotate + H2O <-> H+ + N-Carbamoyl-L-aspartate | cytosol | 3.5.2.3 | - | -
CTP synthase (glutamine) | ATP C10H12N5O13P3 + gln-L + H2O + UTP C9H11N2O15P3 -> ADP C10H12N5O10P2 + 2 H+ + glu-L + CTP C9H12N3O14P3 + Phosphate | cytosol | 6.3.4.2 | - | -
Dihydoorotic acid dehydrogenase (quinone8) | (S)-Dihydroorotate + Ubiquinone-8 -> Orotate C5H3N2O4 + Ubiquinol-8 | cytosol | - | - | -
Orotate phosphoribosyltransferase | Orotidine 5'-phosphate + Diphosphate <-> Orotate C5H3N2O4 + 5-Phospho-alpha-D-ribose 1-diphosphate | cytosol | 2.4.2.10 | - | -
Glutamine phosphoribosyldiphosphate amidotransferase | gln-L + H2O + 5-Phospho-alpha-D-ribose 1-diphosphate -> glu-L + Diphosphate + 5-Phospho-beta-D-ribosylamine | cytosol | 2.4.2.14 | - | -
Phosphoribosylglycinamide synthase | ATP C10H12N5O13P3 + Glycine + 5-Phospho-beta-D-ribosylamine <-> ADP C10H12N5O10P2 + H+ + N1-(5-Phospho-D-ribosyl)glycinamide + Phosphate | cytosol | 6.3.4.13 | - | -
Phosphoribosylglycinamide formyltransferase | 10-Formyltetrahydrofolate + N1-(5-Phospho-D-ribosyl)glycinamide <-> N2-Formyl-N1-(5-phospho-D-ribosyl)glycinamide + H+ + 5,6,7,8-Tetrahydrofolate | cytosol | 2.1.2.2 | - | -
Phosphoribosylformylglycinamidine synthase | ATP C10H12N5O13P3 + N2-Formyl-N1-(5-phospho-D-ribosyl)glycinamide + gln-L + H2O -> ADP C10H12N5O10P2 + H+ + glu-L + Phosphate + 2-(Formamido)-N1-(5-phospho-D-ribosyl)acetamidine | cytosol | 6.3.5.3 | - | -
Phosphoribosylaminoimidazole synthase | ATP C10H12N5O13P3 + 2-(Formamido)-N1-(5-phospho-D-ribosyl)acetamidine -> ADP C10H12N5O10P2 + 2 H+ + Phosphate + 5-amino-1-(5-phospho-D-ribosyl)imidazole | cytosol | 6.3.3.1 | - | -
Phosphoribosylaminoimidazole carboxylase | 5-amino-1-(5-phospho-D-ribosyl)imidazole + ATP C10H12N5O13P3 + Bicarbonate -> ADP C10H12N5O10P2 + H+ + Phosphate + 5-phosphoribosyl-5-carboxyaminoimidazole | cytosol | 6.3.4.18 | - | -
Phosphoribosylaminoimidazolecarboxamide formyltransferase | 10-Formyltetrahydrofolate + 5-Amino-1-(5-Phospho-D-ribosyl)imidazole-4-carboxamide <-> 5,6,7,8-Tetrahydrofolate + 5-Formamido-1-(5-phospho-D-ribosyl)imidazole-4-carboxamide | cytosol | 2.1.2.3 | - | -
IMP cyclohydrolase | H2O + IMP C10H11N4O8P <-> 5-Formamido-1-(5-phospho-D-ribosyl)imidazole-4-carboxamide | cytosol | 2.1.2.3, 3.5.4.10 | - | -
GAR transformylase-T | ATP C10H12N5O13P3 + Formate + N1-(5-Phospho-D-ribosyl)glycinamide -> N2-Formyl-N1-(5-phospho-D-ribosyl)glycinamide + ADP C10H12N5O10P2 + H+ + Phosphate | cytosol | 2.1.2, 2.1.2.- | - | -
Dihydroorotic acid (menaquinone-8) | (S)-Dihydroorotate + Menaquinone 8 -> Menaquinol 8 + Orotate C5H3N2O4 | cytosol | - | - | -
GMP reductase | GMP C10H12N5O8P + 2 H+ + NADPH -> IMP C10H11N4O8P + NADP+ + Ammonium | cytosol | 1.7.1.7 | - | -
Adenylosuccinate synthase | asp-L + GTP C10H12N5O14P3 + IMP C10H11N4O8P -> 2 H+ + Phosphate + N6-(1,2-Dicarboxyethyl)-AMP + GDP C10H12N5O11P2 | cytosol | 6.3.4.4 | - | -
Adenylsuccinate lyase | N6-(1,2-Dicarboxyethyl)-AMP <-> Fumarate + AMP C10H12N5O7P | cytosol | 4.3.2.2 | - | -
Adenylosuccinate lyase | (S)-2-[5-Amino-1-(5-phospho-D-ribosyl)imidazole-4-carboxamido]succinate <-> 5-Amino-1-(5-Phospho-D-ribosyl)imidazole-4-carboxamide + Fumarate | cytosol | 4.3.2.2 | - | -
IMP dehydrogenase | H2O + IMP C10H11N4O8P + NAD+ -> H+ + Xanthosine 5'-phosphate + NADH | cytosol | 1.1.1.205 | - | -
Orotidine-5'-phosphate decarboxylase | H+ + Orotidine 5'-phosphate -> CO2 + UMP C9H11N2O9P | cytosol | 4.1.1.23 | - | -
Phosphoribosylaminoimidazolesuccinocarboxamide synthase | 5-amino-1-(5-phospho-D-ribosyl)imidazole-4-carboxylate + asp-L + ATP C10H12N5O13P3 -> ADP C10H12N5O10P2 + H+ + Phosphate + (S)-2-[5-Amino-1-(5-phospho-D-ribosyl)imidazole-4-carboxamido]succinate | cytosol | 6.3.2.6 | - | -

Subsystem: Purine and Pyrimidine Biosynthesis